One subsystem of AGORA2 Escherichia coli O104 H4 str 11 02092, a genome-scale metabolic model of Escherichia coli O104 H4 str 11 02092, version 2.01: 8 reactions and 19 genes.

reaction | equation | compartment | EC | gene rule | PMID
Aminobutyraldehyde Dehydrogenase | 4-Aminobutanal + Water + Nicotinamide adenine dinucleotide => 4-Aminobutanoate + 2 proton + Nicotinamide adenine dinucleotide - reduced | cytosol | 1.2.1.-, 1.2.1.19, 1.2.1.3 | (WP_001075711.1 or WP_000153502.1 or WP_000115944.1 or WP_000183978.1) or BAE64_RS02590 or (BAE64_RS26405 or WP_000799956.1 or WP_001289162.1) or BAE64_RS02445 | -
4-Aminobutyraldehyde:nad[c]+ oxidoreductase | 4-Aminobutanal + Water + Nicotinamide adenine dinucleotide phosphate <=> 4-Aminobutanoate + 2 proton + Nicotinamide adenine dinucleotide phosphate - reduced | cytosol | 1.2.1.3 | WP_000115944.1 or WP_000183978.1 or WP_000153502.1 or WP_001075711.1 | -
Aspartate 1-Decarboxylase | L-aspartate + proton => beta-alanine + Carbon dioxide | cytosol | 4.1.1.11, 4.1.1.15 | 1240770.3.2192.peg | -
beta-Alanyl-N(pai)-methyl-L-histidine hydrolase | Anserine + Water <=> 3-Methylhistidine + beta-alanine | cytosol | - | WP_000444561.1 | -
N-(D-1-carboxyethyl)-beta-alanine:NAD+ oxidoreductase(beta-alanine-forming) | beta-Alanopine + Water + Nicotinamide adenine dinucleotide <=> beta-alanine + proton + Nicotinamide adenine dinucleotide - reduced + Pyruvate | cytosol | - | BAE64_RS10555 or WP_000624375.1 or BAE64_RS04170 | -
N-Acetyl-beta-alanine amidohydrolase | Water + N-Acetyl-beta-alanine <=> Acetate + beta-alanine | cytosol | - | WP_001307408.1 or BAE64_RS13720 or WP_000271147.1 | -
beta-Alanyl-CoA cmmonia-lyase | beta-Alanyl-CoA <=> proton + Ammonium + acryloyl-CoA(4-) | cytosol | - | BAE64_RS06065 or WP_001230081.1 | -
Beta-Aminopropion Aldehyde:NAD+ Oxidoreductase | beta-Aminopropion aldehyde + Water + Nicotinamide adenine dinucleotide => beta-alanine + 2 proton + Nicotinamide adenine dinucleotide - reduced | cytosol | - | (WP_000153502.1 or WP_001075711.1 or WP_000183978.1 or WP_000115944.1) or BAE64_RS02445 | -

Genes: WP_001075711.1, WP_000153502.1, WP_000115944.1, WP_000183978.1, BAE64_RS02590, BAE64_RS26405, WP_000799956.1, WP_001289162.1, BAE64_RS02445, 1240770.3.2192.peg, BAE64_RS06065, WP_001230081.1, WP_000444561.1, BAE64_RS10555, WP_000624375.1, BAE64_RS04170, WP_001307408.1, BAE64_RS13720, WP_000271147.1

Subsystem: Beta-alanine metabolism